Lactobacillus_plantarum_WCFS1_SEED_model (Waschina/gapseqEval): Pentose and glucuronate interconversions
Organism: Lactiplantibacillus plantarum WCFS1
13 reactions and 18 genes.
The model file names no subsystems; reactions are grouped by the subsystem or pathway that their identifiers have in BiGG, VMH, KEGG or MetaCyc, so a group may be only a fragment of its pathway.

1. Xylitol:NAD+ 2-oxidoreductase (D-xylulose-forming) (rxn01385_c0), EC 1.1.1.9
   NAD + Xylitol ⇌ NADH + H+ + D-Lyxulose  (cytosol_0)
   Genes: fig|220668.9.peg.1535

2. D xylose aldose ketose isomerase (rxn01044_c0), EC 5.3.1.5
   Xylose ⇌ D-Lyxulose  (cytosol_0)
   Genes: fig|220668.9.peg.2107

3. ATP:D-ribulose 5-phosphotransferase (rxn01114_c0), EC 2.7.1.16, 2.7.1.47
   ATP + D-Ribulose ⇌ ADP + H+ + D-Ribulose5-phosphate  (cytosol_0)
   Genes: fig|220668.9.peg.2966 or fig|220668.9.peg.91

4. UTP:alpha-D-glucose-1-phosphate uridylyltransferase (rxn00213_c0), EC 2.7.7.9
   UTP + Glucose-1-phosphate ⇌ PPi + UDP-glucose  (cytosol_0)
   Genes: fig|220668.9.peg.638

5. rxn05122 (rxn05122_c0), EC 3.2.1.67
   H2O + Digalacturonate ⇌ 2 D-Galacturonate  (cytosol_0)
   Genes: fig|220668.9.peg.3040

6. 2-Dehydro-3-deoxy-D-gluconate:NAD+ 5-oxidoreductase (rxn01124_c0), EC 1.1.1.125, 1.1.1.127
   NAD + 2-keto-3-deoxygluconate ⇌ NADH + H+ + 2,5-Diketo-3-deoxy-D-gluconate  (cytosol_0)
   Genes: fig|220668.9.peg.2916 or fig|220668.9.peg.2916

7. ATP L xylulose 1 phosphotransferase (rxn01390_c0), EC 2.7.1.5
   ATP + L-Lyxulose ⇌ ADP + H+ + L-Xylulose 1-phosphate  (cytosol_0)
   Genes: fig|220668.9.peg.3000

8. L xylulose 1 phosphate glycolaldehyde lyase glycerone phosphate forming (rxn01308_c0), EC 4.1.2.19
   L-Xylulose 1-phosphate ⇌ Glycerone-phosphate + Glycolaldehyde  (cytosol_0)
   Genes: fig|220668.9.peg.2961 or fig|220668.9.peg.2227

9. L-Arabitol:NADP+ 1-oxidoreductase (rxn01291_c0), EC 1.1.1.21
   NADP + L-Lyxitol ⇌ NADPH + H+ + L-Arabinose  (cytosol_0)
   Genes: fig|220668.9.peg.112 or fig|220668.9.peg.2834

10. L Arabinose aldose ketose isomerase (rxn01292_c0), EC 5.3.1.4
   L-Arabinose ⇌ L-Ribulose  (cytosol_0)
   Genes: fig|220668.9.peg.2964 or fig|220668.9.peg.2014

11. ATP:L-ribulose 5-phosphotransferase (rxn01763_c0), EC 2.7.1.16
   ATP + L-Ribulose ⇌ ADP + H+ + L-ribulose-5-phosphate  (cytosol_0)
   Genes: fig|220668.9.peg.2966

12. L-ribulose-5-phosphate 4-epimerase (rxn04082_c0), EC 5.1.3.4
   L-ribulose-5-phosphate ⇌ D-Xylulose5-phosphate  (cytosol_0)
   Genes: fig|220668.9.peg.2965

13. L-ribulose-5-phosphate 3-epimerase (rxn02321_c0), EC 5.-.-.-, 5.1.3.1, 5.1.3.22
   L-ribulose-5-phosphate ⇌ L-Xylulose 5-phosphate  (cytosol_0)
   Genes: fig|220668.9.peg.701 or fig|220668.9.peg.2903 or fig|220668.9.peg.1460

Genes: fig|220668.9.peg.1535, fig|220668.9.peg.2965, fig|220668.9.peg.2966, fig|220668.9.peg.91, fig|220668.9.peg.2964, fig|220668.9.peg.2014, fig|220668.9.peg.2107, fig|220668.9.peg.638, fig|220668.9.peg.3040, fig|220668.9.peg.2916, fig|220668.9.peg.3000, fig|220668.9.peg.701, fig|220668.9.peg.2903, fig|220668.9.peg.1460, fig|220668.9.peg.112, fig|220668.9.peg.2834, fig|220668.9.peg.2961, fig|220668.9.peg.2227